One subsystem of AGORA2 Helicobacter pylori Hp H 34, a genome-scale metabolic model of Helicobacter pylori Hp H 34, version 2.01: 4 reactions and 8 genes.
Reactions are grouped by the subsystem they have in other AGORA2 strains.

1. 2-dehydro-3-deoxy-6-phosphogalactonate aldolase, EC 4.1.2.21
   2-Dehydro-3-deoxy-D-galactonate 6-phosphate <=> Glyceraldehyde 3-phosphate + Pyruvate  (cytoplasm)
   Genes: AYS24_RS05850 or AYS24_RS00830 or WP_000850846.1

2. UTP-Glucose-1-Phosphate Uridylyltransferase, EC 2.7.7.9
   D-Glucose 1-phosphate + proton + UTP <=> Diphosphate + UDPglucose  (cytoplasm)
   Genes: AYS24_RS05060 or WP_000591474.1

3. UDPglucose 4-Epimerase, EC 5.1.3.2
   UDPglucose <=> UDP-D-galactose(2-)  (cytoplasm)
   Genes: AYS24_RS04070 or WP_001186052.1

4. 1,4-Lactone hydroxyacylhydrolase
   1,4-Lactone + Water <=> 4-Hydroxyacid + proton  (cytoplasm)
   Genes: WP_000173912.1

Subsystem: Galactose metabolism